One subsystem of 40091.23 (emmamglass/PATHGENN), a genome-scale metabolic model of Helcococcus kunzii: 7 reactions and 10 genes.
The model file names no subsystems; reactions are grouped by the subsystem or pathway that their identifiers have in BiGG, VMH, KEGG or MetaCyc, so a group may be only a fragment of its pathway.
The model names genes by KEGG entries, such as labr:CHH27_11935. These are probably homologs, not this organism's own genes.

- Hippurate + H2O ⇌ Glycine + Benzoate in the cytosol. N-Benzoylglycine amidohydrolase (EC 3.5.1.32), encoded by labr:CHH27_11935.
- 2-Phenylacetamide + H2O + H+ ⇌ NH3 + PACT in the cytosol. 2-phenylacetamide amidohydrolase (EC 3.5.1.4), encoded by vei:Veis_0353 or lagg:B0E33_10030.
- CoA + PACT + ATP → PPi + Phenylacetyl-CoA + AMP + 2 H+ in the cytosol. Phenylacetate-Coa Ligase (EC 6.2.1.30), encoded by dov:DSCO28_35770 or dwd:DSCW_47150 or dba:Dbac_1405.
- H2O + Phenylacetyl-CoA → 2-phenylacetate + CoA + H+ in the cytosol. R09840 (EC 3.1.2.-), encoded by aarg:Aargi30884_27200.
- Caffeoyl-CoA + S-Adenosyl-L-methionine ⇌ Feruloyl-CoA + S-Adenosyl-homocysteine + H+ in the cytosol. Caffeoyl-CoA O-methyltransferase (EC 2.1.1.104), encoded by bce:BC4378.
- L-Glutamate + Phenylpyruvate ⇌ 2-Oxoglutarate + L-Phenylalanine in the cytosol. Phenylalanine Transaminase (EC 2.6.1.1, 2.6.1.5, 2.6.1.57), encoded by mdv:C5Q96_00430.
- NAD + CoA + Acetaldehyde ⇌ NADH + Acetyl-CoA + H+ in the cytosol. Acetaldehyde Dehydrogenase (Acetylating) (EC 1.2.1.10), encoded by cml:BN424_2072.

Subsystem: Phenylalanine metabolism